Reactions with no subsystem in Escherichia coli str. K-12 substr. MG1655
Subsystem of iAF1260b (SBRG/bigg_models_data), a genome-scale metabolic model of Escherichia coli str. K-12 substr. MG1655. It holds 19 reactions and 19 genes.

reaction | equation | compartment | EC | gene rule | PMID
ALDD19x: aldehyde dehydrogenase (phenylacetaldehyde, NAD) | H2O + NAD+ + Phenylacetaldehyde -> 2 H+ + NADH + Phenylacetic acid | cytosol | - | feaB [b1385] | -
DSBCGT: DsbC:glutathione thiotransferase | protein disulfide isomerase II (oxidized) + 2 Reduced glutathione -> protein disulfide isomerase II (reduced) + Oxidized glutathione | periplasm | - | dsbC [b2893] | -
DSBDR: DsbD reductase | fused thiol:disulfide interchange protein (oxidized) + Reduced thioredoxin -> fused thiol:disulfide interchange protein (reduced) + Oxidized thioredoxin | cytosol | - | (dsbD [b4136] and trxC [b2582]) or (trxA [b3781] and dsbD [b4136]) | -
DSBGGT: DsbG:glutathione thiotransferase | periplasmic disulfide isomerase/thiol-disulphide oxidase (oxidized) + 2 Reduced glutathione -> periplasmic disulfide isomerase/thiol-disulphide oxidase (reduced) + Oxidized glutathione | periplasm | - | dsbG [b0604] | -
FLDR: flavodoxin reductase (NADPH) | flavodoxin (oxidized) - obsolete + H+ + NADPH -> flavodoxin (reduced) - obsolete + NADP+ | cytosol | 1.19.1.1, 1.19.1. | (fpr [b3924] and fldA [b0684]) or (fpr [b3924] and fldB [b2895]) | -
GRXR: glutaredoxin reductase | glutaredoxin (oxidized) + 2 Reduced glutathione -> glutaredoxin (reduced) + Oxidized glutathione | cytosol | 1.8.4.2 | grxA [b0849] or grxB [b1064] or grxD [b1654] or grxC [b3610] | -
KAT2: _3-ketoacyl-CoA thiolase | 3-Oxohexanoyl-CoA + CoA -> Acetyl-CoA + Butanoyl-CoA | cytosol | - | fadI [b2342] or fadA [b3845] | -
KAT3: _3-ketoacyl-CoA thiolase | 3-Oxooctanoyl-CoA + CoA -> Acetyl-CoA + Hexanoyl-CoA (n-C6:0CoA) | cytosol | - | fadI [b2342] or fadA [b3845] | -
KAT4: _3-ketoacyl-CoA thiolase | 3-Oxodecanoyl-CoA + CoA -> Acetyl-CoA + Octanoyl-CoA (n-C8:0CoA) | cytosol | - | fadI [b2342] or fadA [b3845] | -
KAT5: _3-ketoacyl-CoA thiolase | 3-Oxododecanoyl-CoA + CoA -> Acetyl-CoA + Decanoyl-CoA (n-C10:0CoA) | cytosol | - | fadA [b3845] or fadI [b2342] | -
KAT6: _3-ketoacyl-CoA thiolase | 3-Oxotetradecanoyl-CoA + CoA -> Acetyl-CoA + Dodecanoyl-CoA (n-C12:0CoA) | cytosol | - | fadA [b3845] or fadI [b2342] | -
KAT7: _3-ketoacyl-CoA thiolase | 3-Oxohexadecanoyl-CoA + CoA -> Acetyl-CoA + Tetradecanoyl-CoA (n-C14:0CoA) | cytosol | - | fadA [b3845] or fadI [b2342] | -
KAT8: _3-ketoacyl-CoA thiolase | 3-Oxooctadecanoyl-CoA + CoA -> Acetyl-CoA + Palmitoyl-CoA (n-C16:0CoA) | cytosol | - | fadA [b3845] or fadI [b2342] | -
ODECOAI: Octadecenoyl-coa cis-trans isomerization | Octadecenoyl-CoA (n-C18:1CoA) -> trans-Octadec-2-enoyl-CoA | cytosol | - | fadB [b3846] | -
PPTHpp: Phosphonate hydrogenase (periplasm) | H2O + Phosphonate -> H2 + Phosphate | periplasm | - | phoA [b0383] | -
SPODMpp: superoxide dismutase | 2 H+ + 2 Superoxide anion -> Hydrogen peroxide + O2 | periplasm | 1.15.1.1 | sodC [b1646] | - Closed in the default model.
TDECOAI: tetradecenoyl-coa cis-trans isomerization | Tetradecenoyl-CoA (n-C14:1CoA) -> trans-Tetradec-2-enoyl-CoA | cytosol | - | fadB [b3846] | -
VPAMT: Valine-pyruvate aminotransferase | 3-Methyl-2-oxobutanoate + L-Alanine -> Pyruvate + L-Valine | cytosol | - | avtA [b3572] | -
Ec_biomass_iAF1260_core_59p81M: E. coli biomass objective function (iAF1260) - core - with 59.81 GAM estimate | 0.000223 10-Formyltetrahydrofolate [cytosol] + 0.000223 2-Octaprenyl-6-hydroxyphenol [cytosol] + 0.5137 L-Alanine [cytosol] + 0.000223 S-Adenosyl-L-methionine [cytosol] + 0.2958 L-Arginine [cytosol] + 0.2411 L-Asparagine [cytosol] + 0.2411 L-Aspartate [cytosol] + 59.984 ATP [cytosol] + 0.004737 Calcium [cytosol] + 0.004737 Chloride [cytosol] + 0.000576 CoA [cytosol] + 0.003158 Co2+ [cytosol] + 0.1335 CTP [cytosol] + 0.003158 Cu2+ [cytosol] + 0.09158 L-Cysteine [cytosol] + 0.02617 dATP [cytosol] + 0.02702 dCTP [cytosol] + 0.02702 dGTP [cytosol] + 0.02617 dTTP [cytosol] + 0.000223 FAD [cytosol] + 0.007106 Fe2+ [cytosol] + 0.007106 Fe3+ [cytosol] + 0.2632 L-Glutamine [cytosol] + 0.2632 L-Glutamate [cytosol] + 0.6126 Glycine [cytosol] + 0.2151 GTP [cytosol] + 54.462 H2O [cytosol] + 0.09474 L-Histidine [cytosol] + 0.2905 L-Isoleucine [cytosol] + 0.1776 potassium [cytosol] + 0.01945 KDO(2)-lipid IV(A) [extraorganism] + 0.4505 L-Leucine [cytosol] + 0.3432 L-Lysine [cytosol] + 0.1537 L-Methionine [cytosol] + 0.007895 magnesium [cytosol] + 0.000223 5,10-Methylenetetrahydrofolate [cytosol] + 0.003158 Mn2+ [cytosol] + 0.003158 Molybdate [cytosol] + 0.01389 two disacharide linked murein units, pentapeptide crosslinked tetrapeptide (A2pm->D-ala) (middle of chain) [periplasm] + 0.001831 NAD+ [cytosol] + 0.000447 NADP+ [cytosol] + 0.011843 Ammonium [cytosol] + 0.02233 phosphatidylethanolamine (dihexadecanoyl, n-C16:0) [cytosol] + 0.04148 phosphatidylethanolamine (dihexadecanoyl, n-C16:0) [periplasm] + 0.02632 phosphatidylethanolamine (dihexadec-9enoyl, n-C16:1) [cytosol] + 0.04889 phosphatidylethanolamine (dihexadec-9enoyl, n-C16:1) [periplasm] + 0.1759 L-Phenylalanine [cytosol] + 0.000223 Protoheme [cytosol] + 0.2211 L-Proline [cytosol] + 0.000223 Pyridoxal 5'-phosphate [cytosol] + 0.000223 Riboflavin [cytosol] + 0.2158 L-Serine [cytosol] + 0.000223 Siroheme [cytosol] + 0.003948 Sulfate [cytosol] + 0.000223 5,6,7,8-Tetrahydrofolate [cytosol] + 0.000223 Thiamine diphosphate [cytosol] + 0.2537 L-Threonine [cytosol] + 0.05684 L-Tryptophan [cytosol] + 0.1379 L-Tyrosine [cytosol] + 5.5e-05 Undecaprenyl diphosphate [cytosol] + 0.1441 UTP [cytosol] + 0.4232 L-Valine [cytosol] + 0.003158 Zinc [cytosol] -> 59.81 ADP [cytosol] + 59.81 H+ [cytosol] + 59.806 Phosphate [cytosol] + 0.7739 Diphosphate [cytosol] | several | - | - | -

Genes: feaB, dsbC, dsbD, trxC, trxA, dsbG, fpr, fldA, fldB, grxA, grxB, grxD, grxC, fadI, fadA, fadB, phoA, sodC, avtA